# Cardiolipin Biosynthesis CL(22:5(7Z,10Z,13Z,16Z,19Z)/18:1(9Z)/22:5(7Z,10Z,13Z,16Z,19Z)/22:5(7Z,10Z,13Z,16Z,19Z)) (SMP0072513, PW073529)

Organism: Mus musculus
Category: Metabolic

## Summary
Cardiolipin (CL) is an important component of the inner mitochondrial membrane where it constitutes about 20% of the total lipid composition. It is essential for the optimal function of numerous enzymes that are involved in mitochondrial energy metabolism (Wikipedia). Cardiolipin biosynthesis occurs mainly in the mitochondria, but there also exists an alternative synthesis route for CDP-diacylglycerol that takes place in the endoplasmic reticulum. This second route may supplement this pathway. All membrane-localized enzymes are coloured dark green in the image. First, dihydroxyacetone phosphate (or glycerone phosphate) from glycolysis is used by the cytosolic enzyme glycerol-3-phosphate dehydrogenase [NAD(+)] to synthesize sn-glycerol 3-phosphate. Second, the mitochondrial outer membrane enzyme glycerol-3-phosphate acyltransferase esterifies an acyl-group to the sn-1 position of sn-glycerol 3-phosphate to form 1-acyl-sn-glycerol 3-phosphate (lysophosphatidic acid or LPA). Third, the enzyme 1-acyl-sn-glycerol-3-phosphate acyltransferase converts LPA into phosphatidic acid (PA or 1,2-diacyl-sn-glycerol 3-phosphate) by esterifying an acyl-group to the sn-2 position of the glycerol backbone. PA is then transferred to the inner mitochondrial membrane to continue cardiolipin synthesis. Fourth, magnesium-dependent phosphatidate cytidylyltransferase catalyzes the conversion of PA into CDP-diacylglycerol. Fifth, CDP-diacylglycerol--glycerol-3-phosphate 3-phosphatidyltransferase synthesizes phosphatidylglycerophosphate (PGP). Sixth, phosphatidylglycerophosphatase and protein-tyrosine phosphatase dephosphorylates PGP to form phosphatidylglycerol (PG). Last, cardiolipin synthase catalyzes the synthesis of cardiolipin by transferring a phosphatidyl group from a second CDP-diacylglycerol to PG. It requires a divalent metal cation cofactor.

## Proteins
Glycerol-3-phosphate acyltransferase 1, mitochondrial (Gpam, Q61586); Phosphatidylglycerophosphatase and protein-tyrosine phosphatase 1 (Ptpmt1, Q66GT5); CDP-diacylglycerol--glycerol-3-phosphate 3-phosphatidyltransferase, mitochondrial (Pgs1, Q8BHF7); Phosphatidate cytidylyltransferase 2 (Cds2, Q99L43); 1-acyl-sn-glycerol-3-phosphate acyltransferase epsilon (Agpat5, Q9D1E8); Cardiolipin synthase (CMP-forming) (Crls1, Q80ZM8); Glycerol-3-phosphate dehydrogenase [NAD(+)], cytoplasmic (Gpd1, P13707)

## Metabolites
CDP-DG(22:5(7Z,10Z,13Z,16Z,19Z)/18:1(9Z)); CDP-DG(22:5(7Z,10Z,13Z,16Z,19Z)/22:5(7Z,10Z,13Z,16Z,19Z)); CL(22:5(7Z,10Z,13Z,16Z,19Z)/18:1(9Z)/22:5(7Z,10Z,13Z,16Z,19Z)/22:5(7Z,10Z,13Z,16Z,19Z)); Clupanodonoyl-CoA; Coenzyme A; Cytidine monophosphate; Cytidine triphosphate; Dihydroxyacetone phosphate; Glycerol 3-phosphate; Hydrogen Ion; LPA(22:5(7Z,10Z,13Z,16Z,19Z)/0:0); NAD; NADH; Oleoyl-CoA; PA(22:5(7Z,10Z,13Z,16Z,19Z)/18:1(9Z)); PG(22:5(7Z,10Z,13Z,16Z,19Z)/18:1(9Z)); PGP(22:5(7Z,10Z,13Z,16Z,19Z)/18:1(9Z)); Phosphate; Pyrophosphate; Water

## Steps
1. NADH + Dihydroxyacetone phosphate + Hydrogen Ion => NAD + Glycerol 3-phosphate; enzyme: Glycerol-3-phosphate dehydrogenase [NAD(+)], cytoplasmic (Gpd1)
2. Clupanodonoyl-CoA + Glycerol 3-phosphate => Coenzyme A + LPA(22:5(7Z,10Z,13Z,16Z,19Z)/0:0); enzyme: Glycerol-3-phosphate acyltransferase 1, mitochondrial (Gpam)
3. Oleoyl-CoA + LPA(22:5(7Z,10Z,13Z,16Z,19Z)/0:0) => Coenzyme A + PA(22:5(7Z,10Z,13Z,16Z,19Z)/18:1(9Z)); enzyme: 1-acyl-sn-glycerol-3-phosphate acyltransferase epsilon (Agpat5)
4. Transport: PA(22:5(7Z,10Z,13Z,16Z,19Z)/18:1(9Z)) [Mitochondrial Outer Membrane] => PA(22:5(7Z,10Z,13Z,16Z,19Z)/18:1(9Z)) [Mitochondrial Inner Membrane]
5. PA(22:5(7Z,10Z,13Z,16Z,19Z)/18:1(9Z)) + Cytidine triphosphate => CDP-DG(22:5(7Z,10Z,13Z,16Z,19Z)/18:1(9Z)) + Pyrophosphate; enzyme: Phosphatidate cytidylyltransferase 2 (Cds2); EC 2.7.7.41
6. CDP-DG(22:5(7Z,10Z,13Z,16Z,19Z)/18:1(9Z)) + Glycerol 3-phosphate => Cytidine monophosphate + PGP(22:5(7Z,10Z,13Z,16Z,19Z)/18:1(9Z)); enzyme: CDP-diacylglycerol--glycerol-3-phosphate 3-phosphatidyltransferase, mitochondrial (Pgs1); EC 2.7.8.5
7. Water + PGP(22:5(7Z,10Z,13Z,16Z,19Z)/18:1(9Z)) => PG(22:5(7Z,10Z,13Z,16Z,19Z)/18:1(9Z)) + Phosphate; enzyme: Phosphatidylglycerophosphatase and protein-tyrosine phosphatase 1 (Ptpmt1)
8. CDP-DG(22:5(7Z,10Z,13Z,16Z,19Z)/22:5(7Z,10Z,13Z,16Z,19Z)) + PG(22:5(7Z,10Z,13Z,16Z,19Z)/18:1(9Z)) => Cytidine monophosphate + CL(22:5(7Z,10Z,13Z,16Z,19Z)/18:1(9Z)/22:5(7Z,10Z,13Z,16Z,19Z)/22:5(7Z,10Z,13Z,16Z,19Z)); enzyme: Cardiolipin synthase (CMP-forming) (Crls1)

## Linked pathways
Glycolysis via Dihydroxyacetone phosphate